A KEGG organism pathway
Organism: Mycobacterium tuberculosis variant africanum (Prokaryotes > Bacteria > Actinomycetota > Mycobacterium)
Derived from the reference map by orthology, which does not show that the pathway is active here.

Genes
- trpE (MAF_16210): putative anthranilate synthase component I trpE (glutamine amidotransferase) [K01657; EC 4.1.3.27]
- aroG (MAF_21890): putative 3-deoxy-D-arabino-heptulosonate 7-phosphate synthase AroG (DAHP synthetase,phenylalanine-repressible) [K01626; EC 2.5.1.54]
- kdpE (MAF_10370): putative transcriptional regulatory protein KDPE [K07667]
- gadB (MAF_34470): putative glutamate decarboxylase GADB [K01580; EC 4.1.1.15]
- MAF_36830: putative transcriptional regulatory protein (probably CRP/FNR-family) [K10914]
- ribG (MAF_14310): putative bifunctional riboflavin biosynthesis protein RIBG: diaminohydroxyphosphoribosylaminopyrimidine deaminase (riboflavin-specific deaminase) + 5-amino-6-(5-phosphoribosylamino) uracil reductase (HTP reductase) [K11752; EC 3.5.4.26, 1.1.1.193]
- dppA (MAF_36730): putative periplasmic dipeptide-binding lipoprotein DPPA [K15580]
- dppB (MAF_36720): putative dipeptide-transport integral membrane protein ABC transporter DPPB [K15581]
- dppC (MAF_36710): putative dipeptide-transport integral membrane protein ABC transporter DPPC [K15582]
- dppD (MAF_36700): putative dipeptide-transport ATP-binding protein ABC transporter DPPD [K10823, K15583]
- MAF_26020: putative conserved lipoprotein [K02035]
- MAF_39360: putative conserved transmembrane protein [K03217]
- secE1 (MAF_06470): putative preprotein translocase SECE1 [K03073]
- secG (MAF_14620): putative protein-export membrane protein (translocase subunit) SECG [K03075]
- secY (MAF_07420): putative preprotein translocase SECY [K03076]
- yajC (MAF_26050): putative conserved membrane protein secretion factor YAJC [K03210]
- secA2 (MAF_18430): putative preprotein translocase ATPase SECA2 [K03070; EC 7.4.2.8]
- secA1 (MAF_32510): putative preprotein translocase SECA1 1 subunit [K03070; EC 7.4.2.8]
- ftsY (MAF_29250): putative cell division protein FTSY (SRP receptor) [K03110]
- ffh (MAF_29200): putative signal recognition particle protein FFH (fifty-four homolog) [K03106; EC 3.6.5.4]
- plcD (MAF_17740): putative phospholipase C 4 PLCD [K01114; EC 3.1.4.3]
- plcC (MAF_23620): putative phospholipase C 3 PLCC [K01114; EC 3.1.4.3]
- plcB (MAF_23630): putative membrane-associated phospholipase C 2 PLCB [K01114; EC 3.1.4.3]
- plcA (MAF_23640): putative membrane-associated phospholipase C 1 PLCA (MTP40 antigen) [K01114; EC 3.1.4.3]

Name of this pathway: Quorum sensing - Mycobacterium tuberculosis variant africanum
KEGG pathway maf02024
Class: Cellular Processes > Cellular community - prokaryotes

Quorum sensing (QS) is a regulatory system that allows bacteria to share information about cell density and adjust gene expression accordingly. All QS bacteria produce and release chemical signal molecules called autoinducers (AIs) that increase in concentration as a function of cell density. The most commonly studied AIs belong to one of the following three categories: acylated homoserine lactones, also referred to as AI-1, used by Gram-negative bacteria; peptide signals, used by Gram-positive bacteria; and AI-2, used by both Gram-negative and Gram-positive bacteria. QS can be divided into at least 4 steps: production of AIs by the bacterial cell; release of AIs, either actively or passively, into the surrounding environment; recognition of AIs by specific receptors; and leading to changes in gene regulation once they exceed a threshold concentration. The processes controlled by QS include virulence, competence, conjugation, antibiotic production, motility, sporulation, and biofilm formation.
